AGORA2 Salmonella enterica subsp enterica serovar Hartford str 2012K 0272: Transport, periplasmatic (part 1 of 2)
Organism: Salmonella enterica subsp enterica serovar Hartford str 2012K 0272
443 reactions.

1. (S)-propane-1,2-diol diffusion extracellular to periplasm (12PPD_Stex)
   (S)-propane-1,2-diol [extracellular space] <=> (S)-propane-1,2-diol [periplasm]

2. S-Propane-1,2-diol facilitated transport, periplasmatic (12PPDtpp)
   (S)-propane-1,2-diol [periplasm] <=> (S)-propane-1,2-diol [cytosol]

3. 1,5-Diaminopentane diffusion extracellular to periplasm (15DAPtex)
   1,5-Diaminopentane [extracellular space] <=> 1,5-Diaminopentane [periplasm]

4. Lysine/Cadaverine antiporter, periplasmatic (CADVtpp)
   1,5-Diaminopentane [cytosol] + H+ [periplasm] + L-lysine [periplasm] <=> 1,5-Diaminopentane [periplasm] + H+ [cytosol] + L-lysine [cytosol]

5. L-lysine reversible transport via proton symport, periplasmatic (LYSt2rpp)
   H+ [periplasm] + L-lysine [periplasm] <=> H+ [cytosol] + L-lysine [cytosol]

6. L-lysine transport out via proton antiport (cytoplasm to extracellular), periplasmatic (LYSt3pp)
   H+ [periplasm] + L-lysine [cytosol] => H+ [cytosol] + L-lysine [periplasm]

7. L-lysine diffusion extracellular to periplasm (LYS_Ltex)
   L-lysine [extracellular space] <=> L-lysine [periplasm]

8. 1,5-Diaminopentane (cadaverine) export, periplasmatic (15DAPtpp)
   1,5-Diaminopentane [cytosol] => 1,5-Diaminopentane [periplasm]

9. 2-Dehydro-3-deoxy-D-gluconate diffusion extracellular to periplasm (2DDGLCNtex)
   2-Dehydro-3-deoxy-D-gluconate [extracellular space] <=> 2-Dehydro-3-deoxy-D-gluconate [periplasm]

10. 2-dehydro-3-deoxy-D-gluconate transport via proton symport, reversible, periplasmatic (DDGLCNt2rpp)
   2-Dehydro-3-deoxy-D-gluconate [periplasm] + H+ [periplasm] <=> 2-Dehydro-3-deoxy-D-gluconate [cytosol] + H+ [cytosol]

11. 2-Demethylmenaquinone 8 diffusion extracellular to periplasm (2DMMQ8tex)
   2-Demethylmenaquinone 8 [extracellular space] <=> 2-Demethylmenaquinone 8 [periplasm]

12. 2-Demethylmenaquinone 8 uptake via ABC transporter, periplasmatic (2DMMQ8abcpp)
   2-Demethylmenaquinone 8 [periplasm] + ATP [cytosol] + H2O [cytosol] => 2-Demethylmenaquinone 8 [cytosol] + ADP [cytosol] + H+ [cytosol] + phosphate [cytosol]

13. (3,4-dihydroxyphenyl)acetate diffusion extracellular to periplasm (34DHPHAtex)
   (3,4-dihydroxyphenyl)acetate [extracellular space] <=> (3,4-dihydroxyphenyl)acetate [periplasm]

14. (3,4-dihydroxyphenyl)acetate transport in via proton symport reversible, periplasmatic (34DHPHAt2rpp)
   (3,4-dihydroxyphenyl)acetate [periplasm] + H+ [periplasm] <=> (3,4-dihydroxyphenyl)acetate [cytosol] + H+ [cytosol]

15. L-dopa diffusion extracellular to periplasm (34DHPHEtex)
   L-dopa [extracellular space] <=> L-dopa [periplasm]

16. L-Dopa/Dopamine antiport, periplasmatic (DOPA34DHPHEtpp)
   L-dopa [periplasm] + Dopamine [cytosol] <=> L-dopa [cytosol] + Dopamine [periplasm]

17. Dopamine diffusion extracellular to periplasm (DOPAtex)
   Dopamine [extracellular space] <=> Dopamine [periplasm]

18. 3-Hydroxyphenylacetate diffusion extracellular to periplasm (3HPHACtex)
   3-Hydroxyphenylacetate [extracellular space] <=> 3-Hydroxyphenylacetate [periplasm]

19. 3-Hydroxyphenylacetate transport in via proton symport reversible, periplasmatic (33HPHACt2rpp)
   3-Hydroxyphenylacetate [periplasm] + H+ [periplasm] <=> 3-Hydroxyphenylacetate [cytosol] + H+ [cytosol]

20. 4-Aminobutanoate diffusion extracellular to periplasm (4ABUTtex)
   4-Aminobutanoate [extracellular space] <=> 4-Aminobutanoate [periplasm]

21. Transport of 4-Aminobutyrate  via Proton Symport, Reversible, periplasmatic (ABUTt2rpp)
   4-Aminobutanoate [periplasm] + H+ [periplasm] <=> 4-Aminobutanoate [cytosol] + H+ [cytosol]

22. 5-aminosalicylic acid (Mesalamine) diffusion extracellular to periplasm (5ASAtex)
   5-Aminosalicylic Acid (Mesalamine) [extracellular space] <=> 5-Aminosalicylic Acid (Mesalamine) [periplasm]

23. 5-aminosalicylic acid permease, periplasmatic (5ASAppp)
   5-Aminosalicylic Acid (Mesalamine) [periplasm] <=> 5-Aminosalicylic Acid (Mesalamine) [cytosol]

24. 5-Fluorouracil diffusion extracellular to periplasm (5FURAtex)
   5-Fluorouracil [extracellular space] <=> 5-Fluorouracil [periplasm]

25. 5-Fluorouracil transport via Faciliated Diffusion, periplasmatic (5FURAtpp)
   5-Fluorouracil [periplasm] <=> 5-Fluorouracil [cytosol]

26. 7-Aminoclonazepam diffusion extracellular to periplasm (7A_CZPtex)
   7-Aminoclonazepam [extracellular space] <=> 7-Aminoclonazepam [periplasm]

27. N-Acetyl-5-Aminosalicylic Acid permease, periplasmatic (AC5ASAppp)
   N-Acetyl-5-Aminosalicylic Acid [cytosol] <=> N-Acetyl-5-Aminosalicylic Acid [periplasm]

28. N-Acetyl-5-Aminosalicylic Acid diffusion extracellular to periplasm (AC5ASAtex)
   N-Acetyl-5-Aminosalicylic Acid [extracellular space] <=> N-Acetyl-5-Aminosalicylic Acid [periplasm]

29. acetaldehyde diffusion extracellular to periplasm (ACALDtex)
   Acetaldehyde [extracellular space] <=> Acetaldehyde [periplasm]

30. Acetaldehyde Reversible Transport, periplasmatic (ACALDtpp)
   Acetaldehyde [periplasm] <=> Acetaldehyde [cytosol]

31. N-acetyl-D-glucosamine diffusion extracellular to periplasm (ACGAMtex)
   N-acetyl-D-glucosamine [extracellular space] <=> N-acetyl-D-glucosamine [periplasm]

32. N-acetylglucosamine transport via proton symport irreversible, periplasmatic (ACGAMt2pp)
   N-acetyl-D-glucosamine [periplasm] + H+ [periplasm] => N-acetyl-D-glucosamine [cytosol] + H+ [cytosol]

33. N-Acetyl-D-glucosamine transport via PEP:Pyr PTS, periplasmatic (ACGAptspp)
   N-acetyl-D-glucosamine [periplasm] + Phosphoenolpyruvate [cytosol] => N-acetyl-D-glucosamine 6-phosphate(2-) [cytosol] + Pyruvate [cytosol]

34. Transport of Pyruvate Reversible via Proton Symport, periplasmatic (PYRt2rpp)
   H+ [periplasm] + Pyruvate [periplasm] <=> H+ [cytosol] + Pyruvate [cytosol]

35. N-Acetylisoniazid permease, periplasmatic (ACISNZDppp)
   N-Acetylisoniazid [cytosol] <=> N-Acetylisoniazid [periplasm]

36. N-Acetylisoniazid diffusion extracellular to periplasm (ACISNZDtex)
   N-Acetylisoniazid [extracellular space] <=> N-Acetylisoniazid [periplasm]

37. N-acetylneuraminate diffusion extracellular to periplasm (ACNAMtex)
   N-acetylneuraminate [extracellular space] <=> N-acetylneuraminate [periplasm]

38. N-acetylneuraminic acid uptake via ABC transporter, periplasmatic (ACNAMabcpp)
   N-acetylneuraminate [periplasm] + ATP [cytosol] + H2O [cytosol] => N-acetylneuraminate [cytosol] + ADP [cytosol] + H+ [cytosol] + phosphate [cytosol]

39. acetate diffusion extracellular to periplasm (ACtex)
   Acetate [extracellular space] <=> Acetate [periplasm]

40. acetate transporter, periplasmatic (ACtrpp)
   Acetate [periplasm] <=> Acetate [cytosol]

41. Adenine diffusion extracellular to periplasm (ADEtex)
   Adenine [extracellular space] <=> Adenine [periplasm]

42. Adenosine diffusion extracellular to periplasm (ADNtex)
   Adenosine [extracellular space] <=> Adenosine [periplasm]

43. Adenosine Transport Cnt3, periplasmatic (ADNCNT3tcpp)
   Adenosine [periplasm] + H+ [periplasm] <=> Adenosine [cytosol] + H+ [cytosol]

44. Adenosylcobalamin diffusion extracellular to periplasm (ADOCBLtex)
   Adenosylcobalamin [extracellular space] <=> Adenosylcobalamin [periplasm]

45. Adenosylcobalamin transport via ABC system, periplasmatic (ADOCBLabcpp)
   Adenosylcobalamin [periplasm] + ATP [cytosol] + H2O [cytosol] => Adenosylcobalamin [cytosol] + ADP [cytosol] + H+ [cytosol] + phosphate [cytosol]

46. Release of B12 by SIMPle Diffusion, periplasmatic (CBLTDepp)
   Adenosylcobalamin [cytosol] => Adenosylcobalamin [periplasm]

47. 2-Oxoglutarate diffusion extracellular to periplasm (AKGtex)
   2-Oxoglutarate [extracellular space] <=> 2-Oxoglutarate [periplasm]

48. 2-oxoglutarate reversible transport via symport, periplasmatic (AKGt2rpp)
   2-Oxoglutarate [periplasm] + H+ [periplasm] <=> 2-Oxoglutarate [cytosol] + H+ [cytosol]

49. L-alanyl-L-aspartate diffusion extracellular to periplasm (ALAASPtex)
   L-alanyl-L-aspartate [extracellular space] <=> L-alanyl-L-aspartate [periplasm]

50. L-alanyl-L-aspartate transport via ABC system, periplasmatic (ALAASPabcpp)
   L-alanyl-L-aspartate [periplasm] + ATP [cytosol] + H2O [cytosol] => ADP [cytosol] + L-alanyl-L-aspartate [cytosol] + H+ [cytosol] + phosphate [cytosol]

51. L-alanyl-L-glutamine diffusion extracellular to periplasm (ALAGLNtex)
   L-alanyl-L-glutamine [extracellular space] <=> L-alanyl-L-glutamine [periplasm]

52. L-alanyl-L-glutamine transport via ABC system, periplasmatic (ALAGLNabcpp)
   L-alanyl-L-glutamine [periplasm] + ATP [cytosol] + H2O [cytosol] => ADP [cytosol] + L-alanyl-L-glutamine [cytosol] + H+ [cytosol] + phosphate [cytosol]

53. L-alanyl-L-glutamate diffusion extracellular to periplasm (ALAGLUtex)
   L-alanyl-L-glutamate [extracellular space] <=> L-alanyl-L-glutamate [periplasm]

54. L-alanyl-L-glutamate transport via ABC system, periplasmatic (ALAGLUabcpp)
   L-alanyl-L-glutamate [periplasm] + ATP [cytosol] + H2O [cytosol] => ADP [cytosol] + L-alanyl-L-glutamate [cytosol] + H+ [cytosol] + phosphate [cytosol]

55. L-alanylglycine diffusion extracellular to periplasm (ALAGLYtex)
   L-alanylglycine [extracellular space] <=> L-alanylglycine [periplasm]

56. L-alanylglycine transport via ABC system, periplasmatic (ALAGLYabcpp)
   L-alanylglycine [periplasm] + ATP [cytosol] + H2O [cytosol] => ADP [cytosol] + L-alanylglycine [cytosol] + H+ [cytosol] + phosphate [cytosol]

57. L-alanyl-L-histidine diffusion extracellular to periplasm (ALAHIStex)
   L-alanyl-L-histidine [extracellular space] <=> L-alanyl-L-histidine [periplasm]

58. L-alanyl-L-histidine transport via ABC system, periplasmatic (ALAHISabcpp)
   L-alanyl-L-histidine [periplasm] + ATP [cytosol] + H2O [cytosol] => ADP [cytosol] + L-alanyl-L-histidine [cytosol] + H+ [cytosol] + phosphate [cytosol]

59. L-alanyl-L-leucine diffusion extracellular to periplasm (ALALEUtex)
   L-alanyl-L-leucine [extracellular space] <=> L-alanyl-L-leucine [periplasm]

60. L-alanyl-L-leucine transport via ABC system, periplasmatic (ALALEUabcpp)
   L-alanyl-L-leucine [periplasm] + ATP [cytosol] + H2O [cytosol] => ADP [cytosol] + L-alanyl-L-leucine [cytosol] + H+ [cytosol] + phosphate [cytosol]

61. L-alanyl-L-threonine diffusion extracellular to periplasm (ALATHRtex)
   L-alanyl-L-threonine [extracellular space] <=> L-alanyl-L-threonine [periplasm]

62. L-alanyl-L-threonine transport via ABC system, periplasmatic (ALATHRabcpp)
   L-alanyl-L-threonine [periplasm] + ATP [cytosol] + H2O [cytosol] => ADP [cytosol] + L-alanyl-L-threonine [cytosol] + H+ [cytosol] + phosphate [cytosol]

63. D-alanine diffusion extracellular to periplasm (ALA_Dtex)
   D-alanine [extracellular space] <=> D-alanine [periplasm]

64. D-Alanine Transport via Proton Symport, periplasmatic (DALAt2rpp)
   D-alanine [periplasm] + H+ [periplasm] <=> D-alanine [cytosol] + H+ [cytosol]

65. L-alanine diffusion extracellular to periplasm (ALA_Ltex)
   L-alanine [extracellular space] <=> L-alanine [periplasm]

66. Transport of Alanine via Pat4, periplasmatic (ALAPAT4tepp)
   L-alanine [periplasm] <=> L-alanine [cytosol]

67. L-alanine transport in via proton symport, periplasmatic (ALAt2pp)
   L-alanine [periplasm] + H+ [periplasm] => L-alanine [cytosol] + H+ [cytosol]

68. Allantoin diffusion extracellular to periplasm (ALLTNtex)
   Allantoin [extracellular space] <=> Allantoin [periplasm]

69. Allatoin transport in via proton symport, periplasmatic (ALLTNt2rpp)
   Allantoin [periplasm] + H+ [periplasm] <=> Allantoin [cytosol] + H+ [cytosol]

70. 7-Amino Nitrozepam diffusion extracellular to periplasm (ANZPtex)
   7-Amino Nitrozepam [extracellular space] <=> 7-Amino Nitrozepam [periplasm]

71. Arabinotriose diffusion extracellular to periplasm (ARABTTRtex)
   Arabinotriose [extracellular space] <=> Arabinotriose [periplasm]

72. D-Arabinose diffusion extracellular to periplasm (ARAB_Dtex)
   D-Arabinose [extracellular space] <=> D-Arabinose [periplasm]

73. D-Arabinose transport via proton symport, periplasmatic (ARABDt2pp)
   D-Arabinose [periplasm] + H+ [periplasm] <=> D-Arabinose [cytosol] + H+ [cytosol]

74. L-arabinose diffusion extracellular to periplasm (ARAB_Ltex)
   L-arabinose [extracellular space] <=> L-arabinose [periplasm]

75. L-arabinose transport via ABC system, periplasmatic (ARBabcpp), EC 3.6.3.17
   L-arabinose [periplasm] + ATP [cytosol] + H2O [cytosol] => ADP [cytosol] + L-arabinose [cytosol] + H+ [cytosol] + phosphate [cytosol]

76. Arbutin diffusion extracellular to periplasm (ARBTtex)
   Arbutin [extracellular space] <=> Arbutin [periplasm]

77. arbutin transport via PEP:Pyr PTS, periplasmatic (ARBTptspp)
   Arbutin [periplasm] + Phosphoenolpyruvate [cytosol] => Arbutin 6-phosphate [cytosol] + Pyruvate [cytosol]

78. L-arginine diffusion extracellular to periplasm (ARG_Ltex)
   L-arginine [extracellular space] <=> L-arginine [periplasm]

79. Y+Lat2 Utilized Transport, periplasmatic (r1667pp)
   L-arginine [periplasm] + Ornithine [cytosol] <=> L-arginine [cytosol] + Ornithine [periplasm]

80. ornithine transport via ABC system, periplasmatic (ORNabcpp), EC 3.6.3.21
   ATP [cytosol] + H2O [cytosol] + Ornithine [periplasm] => ADP [cytosol] + H+ [cytosol] + Ornithine [cytosol] + phosphate [cytosol]

81. orntithine reversible transport in via proton symport, periplasmatic (ORNt2rpp)
   H+ [periplasm] + Ornithine [periplasm] <=> H+ [cytosol] + Ornithine [cytosol]

82. putrescine/ornithine antiporter, periplasmatic (PTRCORNt7pp)
   Ornithine [cytosol] + Putrescine [periplasm] <=> Ornithine [periplasm] + Putrescine [cytosol]

83. Ornithine diffusion extracellular to periplasm (ORNtex)
   Ornithine [extracellular space] <=> Ornithine [periplasm]

84. L-aspartate diffusion extracellular to periplasm (ASP_Ltex)
   L-aspartate [extracellular space] <=> L-aspartate [periplasm]

85. L-aspartate transport via ABC system, periplasmatic (ASPabcpp), EC 3.6.3.21
   L-aspartate [periplasm] + ATP [cytosol] + H2O [cytosol] => ADP [cytosol] + L-aspartate [cytosol] + H+ [cytosol] + phosphate [cytosol]

86. Aspartate transport via proton symport (2 H) irreversible, periplasmatic (ASPt2_2ipp)
   L-aspartate [periplasm] + 2 H+ [periplasm] => L-aspartate [cytosol] + 2 H+ [cytosol]

87. L-asparate transport via proton symport (3 H), periplasmatic (ASPt2_3pp)
   L-aspartate [periplasm] + 3 H+ [periplasm] => L-aspartate [cytosol] + 3 H+ [cytosol]

88. (R)-3-hydroxybutyrate diffusion extracellular to periplasm (BHBtex)
   (R)-3-hydroxybutyrate [extracellular space] <=> (R)-3-hydroxybutyrate [periplasm]

89. Transport of (R)-3-hydroxybutanoate [extraorganism-cytosol](passive), periplasmatic (BHBtppp)
   (R)-3-hydroxybutyrate [periplasm] <=> (R)-3-hydroxybutyrate [cytosol]

90. Benzamide transport via proton symport, periplasm (BZAMt2rpp)
   Benzamide [periplasm] + H+ [periplasm] <=> Benzamide [cytosol] + H+ [cytosol]

91. beta-glucuronidase reaction product export Benzoate, periplasmatic (BZtepp)
   benzoate [cytosol] => benzoate [periplasm]

92. benzoate diffusion extracellular to periplasm (BZtex)
   benzoate [extracellular space] <=> benzoate [periplasm]

93. chenodeoxycholate diffusion extracellular to periplasm (C02528tex)
   chenodeoxycholate [extracellular space] <=> chenodeoxycholate [periplasm]

94. calcium(2+) diffusion extracellular to periplasm (CA2tex), EC 3.6.3.8
   calcium(2+) [extracellular space] <=> calcium(2+) [periplasm]

95. Calcium transport via proton antiport, irreversible, periplasmatic (CAt4ipp)
   calcium(2+) [periplasm] + H+ [cytosol] => calcium(2+) [cytosol] + H+ [periplasm]

96. Cob(I)alamin diffusion extracellular to periplasm (CBL1tex)
   Cob(I)alamin [extracellular space] <=> Cob(I)alamin [periplasm]

97. Cob(1)alamin transport via ABC system, periplasmatic (CBL1abcpp), EC 3.6.3.33
   ATP [cytosol] + Cob(I)alamin [periplasm] + H2O [cytosol] => ADP [cytosol] + Cob(I)alamin [cytosol] + H+ [cytosol] + phosphate [cytosol]

98. Cobalamin secretion, periplasmatic (CBl1tepp)
   Cob(I)alamin [cytosol] => Cob(I)alamin [periplasm]

99. Cob(II)alamin diffusion extracellular to periplasm (CBL2tex)
   Cob(II)alamin [extracellular space] <=> Cob(II)alamin [periplasm]

100. Cob(II)alamin transport via ABC system, periplasmatic (CBL2abcpp)
   ATP [cytosol] + Cob(II)alamin [periplasm] + H2O [cytosol] => ADP [cytosol] + Cob(II)alamin [cytosol] + H+ [cytosol] + phosphate [cytosol]

101. cadmium transport out via ABC system, periplasmatic (CD2abc1pp)
   ATP [cytosol] + Cadmium [cytosol] + H2O [cytosol] => ADP [cytosol] + Cadmium [periplasm] + H+ [cytosol] + phosphate [cytosol]

102. Cadmium diffusion extracellular to periplasm (CD2tex)
   Cadmium [extracellular space] <=> Cadmium [periplasm]

103. L-cysteinylglycine diffusion extracellular to periplasm (CGLYtex)
   L-cysteinylglycine [extracellular space] <=> L-cysteinylglycine [periplasm]

104. L-cysteinylglycine transport via ABC system, periplasmatic (CGLYabcpp)
   ATP [cytosol] + L-cysteinylglycine [periplasm] + H2O [cytosol] => ADP [cytosol] + L-cysteinylglycine [cytosol] + H+ [cytosol] + phosphate [cytosol]

105. Chloramphenicol diffusion extracellular to periplasm (CHLPHNCLtex)
   Chloramphenicol [extracellular space] <=> Chloramphenicol [periplasm]

106. Cholate diffusion extracellular to periplasm (CHOLATEtex)
   Cholate [extracellular space] <=> Cholate [periplasm]

107. Citrate diffusion extracellular to periplasm (CITtex)
   Citrate [extracellular space] <=> Citrate [periplasm]

108. citrate transport in via proton symport, periplasmatic (CITt2pp)
   Citrate [periplasm] + H+ [periplasm] => Citrate [cytosol] + H+ [cytosol]

109. Citrate transport via succinate antiport, periplasmatic (CITt7pp)
   Citrate [periplasm] + Succinate [cytosol] <=> Citrate [cytosol] + Succinate [periplasm]

110. succinate transport via proton symport (2 H), periplasmatic (SUCCt2_2pp)
   2 H+ [periplasm] + Succinate [periplasm] => 2 H+ [cytosol] + Succinate [cytosol]

111. Succinate transport via diffusion, periplasmatic (SUCCtpp)
   Succinate [cytosol] <=> Succinate [periplasm]

112. Succintate transport via proton symport (3 H), periplasmatic (SUCCt2_3pp)
   3 H+ [periplasm] + Succinate [periplasm] => 3 H+ [cytosol] + Succinate [cytosol]

113. Succinate diffusion extracellular to periplasm (SUCCtex)
   Succinate [extracellular space] <=> Succinate [periplasm]

114. Chloride diffusion extracellular to periplasm (CLtex)
   Chloride [extracellular space] <=> Chloride [periplasm]

115. Major Facilitator(MFS) TCDB:2.A.1.14.6, periplasmatic (r2137pp)
   Chloride [periplasm] <=> Chloride [cytosol]

116. carbon dioxide diffusion extracellular to periplasm (CO2tex)
   CO2 [extracellular space] <=> CO2 [periplasm]

117. CO2 Transporter via Diffusion, periplasmatic (CO2tpp)
   CO2 [periplasm] <=> CO2 [cytosol]

118. Co2+ diffusion extracellular to periplasm (COBALT2tex)
   Co2+ [extracellular space] <=> Co2+ [periplasm]

119. cobalt transport in/out via permease (no H+), periplasmatic (COBALTt5pp)
   Co2+ [cytosol] <=> Co2+ [periplasm]

120. L-Carnitine diffusion extracellular to periplasm (CRNtex)
   L-Carnitine [extracellular space] <=> L-Carnitine [periplasm]

121. Carnitine/butyrobetaine antiporter, periplasmatic (CRNt7pp)
   L-Carnitine [periplasm] + gamma-butyrobetaine [cytosol] <=> L-Carnitine [cytosol] + gamma-butyrobetaine [periplasm]

122. gamma-butyrobetaine diffusion extracellular to periplasm (GBBTNtex)
   gamma-butyrobetaine [extracellular space] <=> gamma-butyrobetaine [periplasm]

123. cytosine diffusion extracellular to periplasm (CSNtex)
   cytosine [extracellular space] <=> cytosine [periplasm]

124. cytosine transport in via proton symport, periplasmatic (CSNt2pp)
   cytosine [periplasm] + H+ [periplasm] => cytosine [cytosol] + H+ [cytosol]

125. crotonobetaine diffusion extracellular to periplasm (CTBTtex)
   crotonobetaine [extracellular space] <=> crotonobetaine [periplasm]

126. Crotonobetaine transport, periplasmatic (CTBTtpp)
   crotonobetaine [cytosol] => crotonobetaine [periplasm]

127. Cu2+ diffusion extracellular to periplasm (CU2tex)
   Cu2+ [extracellular space] <=> Cu2+ [periplasm]

128. Copper transport via ABC system, periplasmatic (Cuabcpp)
   ATP [cytosol] + Cu2+ [periplasm] + H2O [cytosol] => ADP [cytosol] + Cu2+ [cytosol] + H+ [cytosol] + phosphate [cytosol]

129. Copper export via ATPase, periplasmatic (Cut1pp)
   ATP [cytosol] + Cu2+ [cytosol] + H2O [cytosol] => ADP [cytosol] + Cu2+ [periplasm] + H+ [cytosol] + phosphate [cytosol]

130. L-cysteine diffusion extracellular to periplasm (CYS_Ltex)
   L-cysteine [extracellular space] <=> L-cysteine [periplasm]

131. L-cysteine reversible transport via proton symport, periplasmatic (CYSt2rpp)
   L-cysteine [periplasm] + H+ [periplasm] <=> L-cysteine [cytosol] + H+ [cytosol]

132. Cytidine diffusion extracellular to periplasm (CYTDtex)
   Cytidine [extracellular space] <=> Cytidine [periplasm]

133. Cytidine Transport in via Proton Symport, Reversible, periplasmatic (CYTDt2rpp)
   Cytidine [periplasm] + H+ [periplasm] <=> Cytidine [cytosol] + H+ [cytosol]

134. Clonazepam diffusion extracellular to periplasm (CZPtex)
   Clonazepam [extracellular space] <=> Clonazepam [periplasm]

135. 2-deoxyadenosine diffusion extracellular to periplasm (DAD_2tex)
   2-deoxyadenosine [extracellular space] <=> 2-deoxyadenosine [periplasm]

136. deoxyadenosine transport in via proton symport reversible, periplasmatic (DADNt2rpp)
   2-deoxyadenosine [periplasm] + H+ [periplasm] <=> 2-deoxyadenosine [cytosol] + H+ [cytosol]

137. deoxycholic acid diffusion extracellular to periplasm (DCHACtex)
   deoxycholic acid [extracellular space] <=> deoxycholic acid [periplasm]

138. Deoxycytidine diffusion extracellular to periplasm (DCYTtex)
   Deoxycytidine [extracellular space] <=> Deoxycytidine [periplasm]

139. deoxycytidine transport in via proton symport reversible, periplasmatic (DCYTt2rpp)
   Deoxycytidine [periplasm] + H+ [periplasm] <=> Deoxycytidine [cytosol] + H+ [cytosol]

140. Gemcitabine diffusion extracellular to periplasm (DFDCYTDtex)
   Gemcitabine [extracellular space] <=> Gemcitabine [periplasm]

141. Cytidine Deaminase (Gemcitabine), periplasmatic (DFDCYTDDepp)
   Gemcitabine + H2O + H+ => 2,2-Difluorodeoxyuridine + Ammonium  (periplasm)

142. 2,2-Difluorodeoxyuridine diffusion extracellular to periplasm (DFDURItex)
   2,2-Difluorodeoxyuridine [extracellular space] <=> 2,2-Difluorodeoxyuridine [periplasm]

143. glycochenodeoxycholate diffusion extracellular to periplasm (DGCHOLtex)
   glycochenodeoxycholate [extracellular space] <=> glycochenodeoxycholate [periplasm]

144. Deoxyguanosine diffusion extracellular to periplasm (DGSNtex)
   Deoxyguanosine [extracellular space] <=> Deoxyguanosine [periplasm]

145. deoxyguanosine transport in via proton symport, periplasmatic (DGSNt2pp)
   Deoxyguanosine [periplasm] + H+ [periplasm] => Deoxyguanosine [cytosol] + H+ [cytosol]

146. 5,6-Dihydro-5-fluorouracil diffusion extracellular to periplasm (DH5FURAtex)
   5,6-Dihydro-5-fluorouracil [extracellular space] <=> 5,6-Dihydro-5-fluorouracil [periplasm]

147. 5,6-Dihydro 5-Fluoro Uracil Transport via Faciliated Diffusion, periplasmatic (DH5FURAtpp)
   5,6-Dihydro-5-fluorouracil [periplasm] <=> 5,6-Dihydro-5-fluorouracil [cytosol]

148. Deoxyinosine diffusion extracellular to periplasm (DINtex)
   Deoxyinosine [extracellular space] <=> Deoxyinosine [periplasm]

149. deoxyinosine transport in via proton symport, periplasmatic (DINSt2pp)
   Deoxyinosine [periplasm] + H+ [periplasm] => Deoxyinosine [cytosol] + H+ [cytosol]

150. Dimethyl sulfoxide diffusion extracellular to periplasm (DMSOtex)
   Dimethyl sulfoxide [extracellular space] <=> Dimethyl sulfoxide [periplasm]

151. Dimethyl sulfide diffusion extracellular to periplasm (DMStex)
   Dimethyl sulfide [extracellular space] <=> Dimethyl sulfide [periplasm]

152. 2-deoxy-D-ribose diffusion extracellular to periplasm (DRIBtex)
   2-deoxy-D-ribose [extracellular space] <=> 2-deoxy-D-ribose [periplasm]

153. Deoxyribose transport via ABC system, periplasmatic (DRIBabcpp)
   ATP [cytosol] + 2-deoxy-D-ribose [periplasm] + H2O [cytosol] => ADP [cytosol] + 2-deoxy-D-ribose [cytosol] + H+ [cytosol] + phosphate [cytosol]

154. Deoxyuridine diffusion extracellular to periplasm (DURItex)
   Deoxyuridine [extracellular space] <=> Deoxyuridine [periplasm]

155. deoxyuridine transport in via proton symport, periplasmatic (DURIt2pp)
   Deoxyuridine [periplasm] + H+ [periplasm] => Deoxyuridine [cytosol] + H+ [cytosol]

156. etha[c] diffusion extracellular to periplasm (ETHAtex)
   Ethanolamine [extracellular space] <=> Ethanolamine [periplasm]

157. Ethanolamine transport in via proton symport, periplasmatic (ETHAt2pp)
   Ethanolamine [periplasm] + H+ [periplasm] => Ethanolamine [cytosol] + H+ [cytosol]

158. ethanol diffusion extracellular to periplasm (ETOHtex)
   Ethanol [extracellular space] <=> Ethanol [periplasm]

159. ethanol reversible transport via proton symport, periplasmatic (ETOHt2rpp)
   Ethanol [periplasm] + H+ [periplasm] <=> Ethanol [cytosol] + H+ [cytosol]

160. 5-Fluorocytosine diffusion extracellular to periplasm (FCSNtex)
   5-Fluorocytosine [extracellular space] <=> 5-Fluorocytosine [periplasm]

161. 5-fluorocytosine transport via Faciliated Diffusion, periplasmatic (FCSNtpp)
   5-Fluorocytosine [periplasm] <=> 5-Fluorocytosine [cytosol]

162. Fe2+ diffusion extracellular to periplasm (FE2tex)
   Fe2+ [extracellular space] <=> Fe2+ [periplasm]

163. iron (II) transport via ABC system, periplasmatic (FE2abcpp)
   ATP [cytosol] + Fe2+ [periplasm] + H2O [cytosol] => ADP [cytosol] + Fe2+ [cytosol] + H+ [cytosol] + phosphate [cytosol]

164. Fe3+ diffusion extracellular to periplasm (FE3tex)
   Fe3+ [extracellular space] <=> Fe3+ [periplasm]

165. iron (III) transport via ABC system, periplasmatic (FE3abcpp), EC 3.6.3.30
   ATP [cytosol] + Fe3+ [periplasm] + H2O [cytosol] => ADP [cytosol] + Fe3+ [cytosol] + H+ [cytosol] + phosphate [cytosol]

166. Ferrichrome diffusion extracellular to periplasm (FECRMtex)
   Ferrichrome [extracellular space] <=> Ferrichrome [periplasm]

167. Ferrichrome transport via ABC module, periplasmatic (FECRMabcpp), EC 3.6.3.34
   ATP [cytosol] + Ferrichrome [periplasm] + H2O [cytosol] => ADP [cytosol] + Ferrichrome [cytosol] + H+ [cytosol] + phosphate [cytosol]

168. Formate diffusion extracellular to periplasm (FORtex)
   Formate [extracellular space] <=> Formate [periplasm]

169. formate transport in via proton symport, periplasmatic (FORt2rpp)
   Formate [periplasm] + H+ [periplasm] <=> Formate [cytosol] + H+ [cytosol]

170. D-Fructose diffusion extracellular to periplasm (FRUtex)
   D-Fructose [extracellular space] <=> D-Fructose [periplasm]

171. D-fructose transport via PEP:Pyr PTS, periplasmatic (FRUptspp)
   D-Fructose [periplasm] + Phosphoenolpyruvate [cytosol] => D-Fructose 1-phosphate [cytosol] + Pyruvate [cytosol]

172. L-Fucose 1-phosphate diffusion extracellular to periplasm (FUC1P_Ltex)
   L-Fucose 1-phosphate [extracellular space] <=> L-Fucose 1-phosphate [periplasm]

173. Fucose 1-phosphate transport via phosphate antiport, periplasmatic (F1PPtpp)
   L-Fucose 1-phosphate [periplasm] + 2 phosphate [cytosol] <=> L-Fucose 1-phosphate [cytosol] + 2 phosphate [periplasm]

174. L-fucose diffusion extracellular to periplasm (FUC_Ltex)
   L-fucose [extracellular space] <=> L-fucose [periplasm]

175. L-fucose transport via proton symport (2 per proton), periplasmatic (FUCt2_1pp)
   2 L-fucose [periplasm] + H+ [periplasm] <=> 2 L-fucose [cytosol] + H+ [cytosol]

176. Fumarate diffusion extracellular to periplasm (FUMtex)
   Fumarate [extracellular space] <=> Fumarate [periplasm]

177. Fumarate transport via proton symport (2 H), periplasmatic (FUMt2_2pp)
   Fumarate [periplasm] + 2 H+ [periplasm] => Fumarate [cytosol] + 2 H+ [cytosol]

178. fumarate reversible transport via symport, periplasmatic (FUMt2rpp)
   Fumarate [periplasm] + H+ [periplasm] <=> Fumarate [cytosol] + H+ [cytosol]

179. D-Glucose 6-phosphate diffusion extracellular to periplasm (G6Ptex)
   D-Glucose 6-phosphate [extracellular space] <=> D-Glucose 6-phosphate [periplasm]

180. Glucose-6-phosphate transport via phosphate antiport, periplasmatic (G6Pt6_2pp)
   D-Glucose 6-phosphate [periplasm] + 2 phosphate [cytosol] => D-Glucose 6-phosphate [cytosol] + 2 phosphate [periplasm]

181. D-Galactonate diffusion extracellular to periplasm (GALCTN_Dtex)
   D-Galactonate [extracellular space] <=> D-Galactonate [periplasm]

182. D-galactonate transport via proton symport, reversible, periplasmatic (GALCTNt2rpp)
   D-Galactonate [periplasm] + H+ [periplasm] <=> D-Galactonate [cytosol] + H+ [cytosol]

183. D-Galactarate diffusion extracellular to periplasm (GALCT_Dtex)
   D-Galactarate [extracellular space] <=> D-Galactarate [periplasm]

184. galactarate transport in via proton symport, periplasmatic (GALACtpp)
   D-Galactarate [periplasm] + H+ [periplasm] <=> D-Galactarate [cytosol] + H+ [cytosol]

185. galactitol diffusion extracellular to periplasm (GALTtex)
   galactitol [extracellular space] <=> galactitol [periplasm]

186. Galactitol transport via PEP:Pyr PTS, periplasmatic (GALTptspp)
   galactitol [periplasm] + Phosphoenolpyruvate [cytosol] => Galactitol 1-phosphate [cytosol] + Pyruvate [cytosol]

187. galacturonate transport in via proton symport, periplasmatic (GALURt2rpp)
   D-Galacturonate [cytosol] + H+ [cytosol] <=> D-Galacturonate [periplasm] + H+ [periplasm]

188. D-Galacturonate diffusion extracellular to periplasm (GALURtex)
   D-Galacturonate [extracellular space] <=> D-Galacturonate [periplasm]

189. D-Galactose diffusion extracellular to periplasm (GALtex)
   D-Galactose [extracellular space] <=> D-Galactose [periplasm]

190. D-galactose transport via ABC system, periplasmatic (GALabcpp), EC 3.6.3.17
   ATP [cytosol] + D-Galactose [periplasm] + H2O [cytosol] => ADP [cytosol] + D-Galactose [cytosol] + H+ [cytosol] + phosphate [cytosol]

191. D-Galactose Transport via Proton Symport, periplasmatic (GALt2_2pp)
   D-Galactose [periplasm] + 2 H+ [periplasm] <=> D-Galactose [cytosol] + 2 H+ [cytosol]

192. D-Glucosamine diffusion extracellular to periplasm (GAMtex)
   D-Glucosamine [extracellular space] <=> D-Glucosamine [periplasm]

193. D-glucosamine transport via PEP:Pyr PTS, periplasmatic (GAMptspp)
   D-Glucosamine [periplasm] + Phosphoenolpyruvate [cytosol] => D-Glucosamine 6-phosphate [cytosol] + Pyruvate [cytosol]

194. glucosamine transport (proton symport), periplasmatic (GAMt2rpp)
   D-Glucosamine [periplasm] + H+ [periplasm] <=> D-Glucosamine [cytosol] + H+ [cytosol]

195. gamma-butyrobetaine transport, periplasmatic (GBBTNtpp)
   gamma-butyrobetaine [cytosol] => gamma-butyrobetaine [periplasm]

196. glycolaldehyde diffusion extracellular to periplasm (GCALDtex)
   glycolaldehyde [extracellular space] <=> glycolaldehyde [periplasm]

197. Glycoaldehydye reversible transport, periplasmatic (GCALDtpp)
   glycolaldehyde [periplasm] <=> glycolaldehyde [cytosol]

198. Glycocholate diffusion extracellular to periplasm (GCHOLAtex)
   glycocholate [extracellular space] <=> glycocholate [periplasm]

199. D-gluconate diffusion extracellular to periplasm (GLCNtex)
   D-gluconate [extracellular space] <=> D-gluconate [periplasm]

200. D-gluconate transport via proton symport, reversible, periplasmatic (GLCNt2rpp)
   D-gluconate [periplasm] + H+ [periplasm] <=> D-gluconate [cytosol] + H+ [cytosol]

201. D-glucarate(2-) diffusion extracellular to periplasm (GLCRtex)
   D-glucarate(2-) [extracellular space] <=> D-glucarate(2-) [periplasm]

202. glucarate transport in via proton symport, periplasmatic (GLCRt2pp)
   D-glucarate(2-) [periplasm] + H+ [periplasm] <=> D-glucarate(2-) [cytosol] + H+ [cytosol]

203. D-glucuronate diffusion extracellular to periplasm (GLCURtex)
   D-glucuronate [extracellular space] <=> D-glucuronate [periplasm]

204. glucuronate transport in via proton symport, periplasmatic (GLCURt2rpp)
   D-glucuronate [periplasm] + H+ [periplasm] <=> D-glucuronate [cytosol] + H+ [cytosol]

205. D-glucose diffusion extracellular to periplasm (GLC_Dtex)
   D-glucose [extracellular space] <=> D-glucose [periplasm]

206. D-glucose transport via ABC system, periplasmatic (GLCabcpp), EC 3.6.3.17
   ATP [cytosol] + D-glucose [periplasm] + H2O [cytosol] => ADP [cytosol] + D-glucose [cytosol] + H+ [cytosol] + phosphate [cytosol]

207. D-glucose transport via PEP:Pyr PTS, periplasmatic (GLCptspp)
   D-glucose [periplasm] + Phosphoenolpyruvate [cytosol] => D-Glucose 6-phosphate [cytosol] + Pyruvate [cytosol]

208. D-glucose transport in via proton symport, periplasmatic (GLCt2pp)
   D-glucose [periplasm] + H+ [periplasm] => D-glucose [cytosol] + H+ [cytosol]

209. L-glutamine diffusion extracellular to periplasm (GLN_Ltex)
   L-glutamine [extracellular space] <=> L-glutamine [periplasm]

210. L-glutamine transport via ABC system, periplasmatic (GLNabcpp), EC 3.6.3.21
   ATP [cytosol] + L-glutamine [periplasm] + H2O [cytosol] => ADP [cytosol] + L-glutamine [cytosol] + H+ [cytosol] + phosphate [cytosol]

211. L-glutamate diffusion extracellular to periplasm (GLU_Ltex)
   L-glutamate [extracellular space] <=> L-glutamate [periplasm]

212. L-glutamate transport via ABC system, periplasmatic (GLUabcpp), EC 3.6.3.21
   ATP [cytosol] + L-glutamate [periplasm] + H2O [cytosol] => ADP [cytosol] + L-glutamate [cytosol] + H+ [cytosol] + phosphate [cytosol]

213. L-glutamate transport via proton symport, reversible, periplasmatic (GLUt2rpp)
   L-glutamate [periplasm] + H+ [periplasm] <=> L-glutamate [cytosol] + H+ [cytosol]

214. Major Facilitator (Mfs) Tcdb:2.A.18.6.3, periplasmatic (r1144pp)
   L-glutamate [periplasm] + Sodium [periplasm] => L-glutamate [cytosol] + Sodium [cytosol]

215. Glycyl-L-asparagine diffusion extracellular to periplasm (GLYASNtex)
   Glycyl-L-asparagine [extracellular space] <=> Glycyl-L-asparagine [periplasm]

216. Glycyl-L-asparagine transport via ABC system, periplasmatic (GLYASNabcpp)
   ATP [cytosol] + Glycyl-L-asparagine [periplasm] + H2O [cytosol] => ADP [cytosol] + Glycyl-L-asparagine [cytosol] + H+ [cytosol] + phosphate [cytosol]

217. Glycyl-L-aspartate diffusion extracellular to periplasm (GLYASPtex)
   Glycyl-L-aspartate [extracellular space] <=> Glycyl-L-aspartate [periplasm]

218. Glycyl-L-aspartate transport via ABC system, periplasmatic (GLYASPabcpp)
   ATP [cytosol] + Glycyl-L-aspartate [periplasm] + H2O [cytosol] => ADP [cytosol] + Glycyl-L-aspartate [cytosol] + H+ [cytosol] + phosphate [cytosol]

219. glycine betaine diffusion extracellular to periplasm (GLYBtex)
   glycine betaine [extracellular space] <=> glycine betaine [periplasm]